Pathway: Metabolic pathways - Tsuneonella flava (part 3 of 7)
KEGG pathway tfv01100
Organism: Tsuneonella flava (Prokaryotes > Bacteria > Alphaproteobacteria > Tsuneonella)
Genes are placed on KEGG's reference pathway by orthology. The organism may not use every step.

[Pyruvate oxidation, pyruvate => acetyl-CoA (module M00307, complete in this genome)]
(1) Pyruvate + Thiamin diphosphate => 2-(alpha-Hydroxyethyl)thiamine diphosphate. Pyruvate + Thiamin diphosphate <=> 2-(alpha-Hydroxyethyl)thiamine diphosphate + CO2 (R00014, EC 1.2.4.1, 2.2.1.6). Catalysed by pyruvate dehydrogenase E1 component subunit alpha: pdhA (IDJ81_10620); pyruvate dehydrogenase E1 component subunit beta: IDJ81_10625; acetolactate synthase I/II/III large subunit: IDJ81_08720, ilvB; acetolactate synthase I/III small subunit: ilvN.
(2) 2-(alpha-Hydroxyethyl)thiamine diphosphate + Enzyme N6-(lipoyl)lysine <=> [Dihydrolipoyllysine-residue acetyltransferase] S-acetyldihydrolipoyllysine + Thiamin diphosphate (R03270, EC 1.2.4.1). Catalysed by pyruvate dehydrogenase E1 component subunit alpha: pdhA; pyruvate dehydrogenase E1 component subunit beta: IDJ81_10625.
(3) [Dihydrolipoyllysine-residue acetyltransferase] S-acetyldihydrolipoyllysine => Acetyl-CoA + Enzyme N6-(dihydrolipoyl)lysine. Acetyl-CoA + Enzyme N6-(dihydrolipoyl)lysine <=> CoA + [Dihydrolipoyllysine-residue acetyltransferase] S-acetyldihydrolipoyllysine (R02569, EC 2.3.1.12). Catalysed by pyruvate dehydrogenase E2 component (dihydrolipoyllysine-residue acetyltransferase): IDJ81_06795, IDJ81_11995.
Alternative to steps 1-3: Pyruvate <=> Acetyl-CoA. Pyruvate + CoA + NAD+ <=> Acetyl-CoA + CO2 + NADH + H+ (R00209, EC 1.2.1.104). Catalysed by pyruvate dehydrogenase E1 component subunit alpha: pdhA; pyruvate dehydrogenase E1 component subunit beta: IDJ81_10625; dihydrolipoyl dehydrogenase: lpdA; pyruvate dehydrogenase E2 component (dihydrolipoyllysine-residue acetyltransferase): IDJ81_06795, IDJ81_11995. Alternatively: 2 Reduced ferredoxin + Acetyl-CoA + CO2 + 2 H+ <=> 2 Oxidized ferredoxin + Pyruvate + CoA (R01196, EC 1.2.7.11). Catalysed by 2-oxoglutarate/2-oxoacid ferredoxin oxidoreductase subunit alpha: IDJ81_12285; 2-oxoglutarate/2-oxoacid ferredoxin oxidoreductase subunit beta: IDJ81_12280.
(4) Enzyme N6-(dihydrolipoyl)lysine <=> Enzyme N6-(lipoyl)lysine. Reaction R07618 (lpdA), as in step 6 of module M00009.

[Phosphatidylethanolamine (PE) biosynthesis, PA => PS => PE (module M00093, complete in this genome)]
(1) Phosphatidate <=> CDP-diacylglycerol. CTP + Phosphatidate <=> Diphosphate + CDP-diacylglycerol (R01799, EC 2.7.7.41). Catalysed by phosphatidate cytidylyltransferase: IDJ81_08595.
(2) CDP-diacylglycerol <=> Phosphatidylserine. CDP-diacylglycerol + L-Serine <=> CMP + Phosphatidylserine (R01800, EC 2.7.8.8). Catalysed by CDP-diacylglycerol---serine O-phosphatidyltransferase: IDJ81_08555.
(3) Phosphatidylserine <=> Phosphatidylethanolamine. Phosphatidylserine <=> Phosphatidylethanolamine + CO2 (R02055, EC 4.1.1.65). Catalysed by phosphatidylserine decarboxylase: IDJ81_08550.

[Arginine biosynthesis, ornithine => arginine (module M00844, complete in this genome)]
(1) Carbamoyl phosphate + L-Ornithine <=> L-Citrulline. Carbamoyl phosphate + L-Ornithine <=> Orthophosphate + L-Citrulline (R01398, EC 2.1.3.3). Catalysed by ornithine carbamoyltransferase: argF (IDJ81_01790).
(2) L-Citrulline + L-Aspartate <=> N-(L-Arginino)succinate. ATP + L-Citrulline + L-Aspartate <=> AMP + Diphosphate + N-(L-Arginino)succinate (R01954, EC 6.3.4.5). Catalysed by argininosuccinate synthase: IDJ81_09875.
(3) N-(L-Arginino)succinate <=> L-Arginine + Fumarate. N-(L-Arginino)succinate <=> Fumarate + L-Arginine (R01086, EC 4.3.2.1). Catalysed by argininosuccinate lyase: argH (IDJ81_08905).

[GDP-Man biosynthesis, Fru-6P => GDP-Man (module M01000, complete in this genome)]
(1) D-Fructose 6-phosphate <=> D-Mannose 6-phosphate. D-Mannose 6-phosphate <=> D-Fructose 6-phosphate (R00772, EC 5.3.1.8). Catalysed by mannose-6-phosphate isomerase: IDJ81_05405; mannose-1-phosphate guanylyltransferase / mannose-6-phosphate isomerase: IDJ81_05400.
(2) D-Mannose 6-phosphate <=> D-Mannose 1-phosphate (R01818, EC 5.4.2.8). Catalysed by phosphomannomutase: IDJ81_03955.
(3) D-Mannose 1-phosphate <=> GDP-mannose. GTP + D-Mannose 1-phosphate <=> Diphosphate + GDP-mannose (R00885, EC 2.7.7.13). Catalysed by mannose-1-phosphate guanylyltransferase / mannose-6-phosphate isomerase: IDJ81_05400.

[Cysteine biosynthesis, serine => cysteine (module M00021, complete in this genome)]
(1) L-Serine <=> O-Acetyl-L-serine. L-Serine + Acetyl-CoA <=> O-Acetyl-L-serine + CoA (R00586, EC 2.3.1.30). Catalysed by serine O-acetyltransferase: IDJ81_09720.
(2) O-Acetyl-L-serine + Hydrogen sulfide <=> L-Cysteine. O-Acetyl-L-serine + Hydrogen sulfide <=> L-Cysteine + Acetate (R00897, EC 2.5.1.47). Catalysed by cysteine synthase: IDJ81_07705, cysK (IDJ81_12205).

[Glutathione biosynthesis, glutamate => glutathione (module M00118, complete in this genome)]
(1) L-Glutamate <=> gamma-L-Glutamyl-L-cysteine. ATP + L-Glutamate + L-Cysteine <=> ADP + Orthophosphate + gamma-L-Glutamyl-L-cysteine (R00894, EC 6.3.2.2). Catalysed by glutamate---cysteine ligase: IDJ81_00420.
(2) gamma-L-Glutamyl-L-cysteine <=> Glutathione. ATP + gamma-L-Glutamyl-L-cysteine + Glycine <=> ADP + Orthophosphate + Glutathione (R00497, EC 6.3.2.3). Catalysed by glutathione synthase: gshB (IDJ81_12130).

[CAM (Crassulacean acid metabolism), light (module M00169, complete in this genome)]
(1) (S)-Malate <=> Pyruvate + CO2. (S)-Malate + NADP+ <=> Pyruvate + CO2 + NADPH + H+ (R00216, EC 1.1.1.40). Catalysed by malate dehydrogenase (oxaloacetate-decarboxylating)(NADP+): IDJ81_01560.
(2) Pyruvate <=> Phosphoenolpyruvate. ATP + Pyruvate + Orthophosphate <=> AMP + Phosphoenolpyruvate + Diphosphate (R00206, EC 2.7.9.1). Catalysed by pyruvate, orthophosphate dikinase: IDJ81_11595.

[Proline degradation, proline => glutamate (module M00970, complete in this genome)]
(1) L-Proline <=> (S)-1-Pyrroline-5-carboxylate. L-Proline + Quinone <=> (S)-1-Pyrroline-5-carboxylate + Hydroquinone (R01253, EC 1.5.5.2). Catalysed by proline dehydrogenase: IDJ81_02980; RHH-type transcriptional regulator, proline utilization regulon repressor / proline dehydrogenase / delta 1-pyrroline-5-carboxylate dehydrogenase: putA (IDJ81_00190).
(2) (S)-1-Pyrroline-5-carboxylate <=> L-Glutamate 5-semialdehyde. L-Glutamate 5-semialdehyde <=> (S)-1-Pyrroline-5-carboxylate + H2O (R03314). Non-enzymatic.
(3) L-Glutamate 5-semialdehyde <=> L-Glutamate. L-Glutamate 5-semialdehyde + NADP+ + H2O <=> L-Glutamate + NADPH + H+ (R13148, EC 1.2.1.88). Catalysed by RHH-type transcriptional regulator, proline utilization regulon repressor / proline dehydrogenase / delta 1-pyrroline-5-carboxylate dehydrogenase: putA.

[GDP-L-Fuc biosynthesis, GDP-Man => GDP-L-Fuc (module M01016, complete in this genome)]
(1) GDP-mannose <=> GDP-4-dehydro-6-deoxy-D-mannose. GDP-mannose <=> GDP-4-dehydro-6-deoxy-D-mannose + H2O (R00888, EC 4.2.1.47). Catalysed by GDPmannose 4,6-dehydratase: gmd (IDJ81_00665).
(2) GDP-4-dehydro-6-deoxy-D-mannose <=> GDP-L-fucose. GDP-L-fucose + NADP+ <=> GDP-4-dehydro-6-deoxy-D-mannose + NADPH + H+ (R05692, EC 1.1.1.271). Catalysed by GDP-L-fucose synthase: IDJ81_00660.

[UDP-GlcA/GalA biosynthesis, UDP-Glc => UDP-GlcA => UDP-GalA (module M00999, complete in this genome)]
(1) UDP-glucose <=> UDP-glucuronate. UDP-glucose + H2O + 2 NAD+ <=> UDP-glucuronate + 2 NADH + 2 H+ (R00286, EC 1.1.1.22). Catalysed by UDPglucose 6-dehydrogenase: IDJ81_02415.
(2) UDP-glucuronate <=> UDP-D-galacturonate (R01385, EC 5.1.3.6). Catalysed by UDP-glucuronate 4-epimerase: IDJ81_02485.

[UDP-ManNAcA biosynthesis, UDP-GlcNAc => UDP-ManNAcA (module M01014, complete in this genome)]
(1) UDP-N-acetyl-alpha-D-glucosamine <=> UDP-N-acetyl-D-mannosamine (R00420, EC 5.1.3.14). Catalysed by UDP-N-acetylglucosamine 2-epimerase (non-hydrolysing): wecB (IDJ81_02420).
(2) UDP-N-acetyl-D-mannosamine <=> UDP-N-acetyl-D-mannosaminouronate. UDP-N-acetyl-D-mannosamine + 2 NAD+ + H2O <=> UDP-N-acetyl-D-mannosaminouronate + 2 NADH + 2 H+ (R03317, EC 1.1.1.336). Catalysed by UDP-N-acetyl-D-mannosaminuronic acid dehydrogenase: wecC (IDJ81_04415).

[3-Hydroxypropionate bi-cycle (module M00376, partly present)]
(1) Acetyl-CoA <=> Malonyl-CoA. Reaction R00742 (accC, IDJ81_12540, IDJ81_10080, IDJ81_05330), as in step 1 of module M00082.
(2) Malonyl-CoA <=> 3-Oxopropanoate. Reaction R00740. No gene is listed for this step.
(3) 3-Oxopropanoate <=> 3-Hydroxypropanoate. 3-Hydroxypropanoate + NADP+ <=> 3-Oxopropanoate + NADPH + H+ (R09289, EC 1.1.1.-). Catalysed by 3-hydroxypropanoate dehydrogenase: IDJ81_12820.
(4) 3-Hydroxypropanoate <=> 3-Hydroxypropionyl-CoA. Reaction R09286. No gene is listed for this step.
(5) 3-Hydroxypropionyl-CoA <=> Propenoyl-CoA. 3-Hydroxypropionyl-CoA <=> Propenoyl-CoA + H2O (R03045, EC 4.2.1.17). Catalysed by enoyl-CoA hydratase: IDJ81_12875.
(6) Propenoyl-CoA <=> Propanoyl-CoA. Reaction R00919. No gene is listed for this step.
(7) Propanoyl-CoA <=> (S)-Methylmalonyl-CoA. Reaction R01859 (IDJ81_06920, IDJ81_12590, IDJ81_12615), as in step 1 of module M00741.
(8) (S)-Methylmalonyl-CoA <=> (R)-Methylmalonyl-CoA. Reaction R02765 (mce), as in step 2 of module M00741.
(9) (R)-Methylmalonyl-CoA <=> Succinyl-CoA. Reaction R00833 (scpA), as in step 3 of module M00741.
(10) Succinyl-CoA <=> Succinate. Reaction R00406. No gene is listed for this step.
(11) Succinate <=> Fumarate. Reaction R02164 (IDJ81_12360, IDJ81_11415, sdhC, sdhD), as in step 8 of module M00009.
(12) Fumarate <=> (S)-Malate. Reaction R01082 (IDJ81_02810, fumC), as in step 9 of module M00009.
(13) (S)-Malate <=> L-Malyl-CoA. Reaction R00406. No gene is listed for this step.
(14) L-Malyl-CoA <=> Acetyl-CoA + Glyoxylate. Reaction R00473 (IDJ81_06845), as in step 5 of module M00012.
(15) From the product of step 6: Propanoyl-CoA <=> L-erythro-3-Methylmalyl-CoA. Propanoyl-CoA + Glyoxylate <=> L-erythro-3-Methylmalyl-CoA (R00934, EC 4.1.3.24). Catalysed by malyl-CoA/(S)-citramalyl-CoA lyase: IDJ81_06845.
(16) L-erythro-3-Methylmalyl-CoA <=> 2-Methylfumaryl-CoA. Reaction R05076. No gene is listed for this step.
(17) 2-Methylfumaryl-CoA <=> 3-Methylfumaryl-CoA (R09283, EC 5.4.1.3). Catalysed by 2-methylfumaryl-CoA isomerase: IDJ81_09105.
(18) 3-Methylfumaryl-CoA <=> (3S)-Citramalyl-CoA. 3-Methylfumaryl-CoA + H2O <=> (3S)-Citramalyl-CoA (R09282, EC 4.2.1.153). Catalysed by 3-methylfumaryl-CoA hydratase: IDJ81_01935.
(19) (3S)-Citramalyl-CoA <=> Acetyl-CoA + Pyruvate (R00237, EC 4.1.3.25). Catalysed by malyl-CoA/(S)-citramalyl-CoA lyase: IDJ81_06845.

[Reductive pentose phosphate cycle (Calvin cycle) (module M00165, partly present)]
(1) CO2 + D-Ribulose 1,5-bisphosphate <=> 3-Phospho-D-glycerate. Reaction R00024. No gene is listed for this step.
(2) 3-Phospho-D-glycerate <=> 3-Phospho-D-glyceroyl phosphate. Reaction R01512 (IDJ81_10520), as in step 4 of module M00003.
(3) 3-Phospho-D-glyceroyl phosphate <=> D-Glyceraldehyde 3-phosphate. Reaction R01061 (gap), as in step 5 of module M00003.
(4) D-Glyceraldehyde 3-phosphate <=> Glycerone phosphate. Reaction R01015 (IDJ81_11160), as in step 6 of module M00003.
(5) D-Glyceraldehyde 3-phosphate + Glycerone phosphate <=> D-Fructose 1,6-bisphosphate. Reaction R01068 (IDJ81_10530), as in step 7 of module M00003.
(6) D-Fructose 1,6-bisphosphate <=> D-Fructose 6-phosphate. Reaction R00762 (glpX), as in step 8 of module M00003.
(7) D-Fructose 6-phosphate + D-Glyceraldehyde 3-phosphate <=> D-Erythrose 4-phosphate + D-Xylulose 5-phosphate. Reaction R01067 (IDJ81_03340, IDJ81_03345, tkt), as in step 1 of module M00007.
(8) D-Erythrose 4-phosphate + Glycerone phosphate <=> Sedoheptulose 1,7-bisphosphate. Sedoheptulose 1,7-bisphosphate <=> Glycerone phosphate + D-Erythrose 4-phosphate (R01829, EC 4.1.2.13). Catalysed by fructose-bisphosphate aldolase, class I: IDJ81_10530.
(9) From the product of step 7: D-Erythrose 4-phosphate + D-Fructose 6-phosphate <=> Sedoheptulose 7-phosphate + D-Glyceraldehyde 3-phosphate. Reaction R08575 (fsa), as in step 2 of module M00007.
(10) From the product of step 8: Sedoheptulose 1,7-bisphosphate <=> Sedoheptulose 7-phosphate. Sedoheptulose 1,7-bisphosphate + H2O <=> Sedoheptulose 7-phosphate + Orthophosphate (R01845, EC 3.1.3.11, 3.1.3.37). Catalysed by fructose-1,6-bisphosphatase II / sedoheptulose-1,7-bisphosphatase: glpX.
(11) Sedoheptulose 7-phosphate + D-Glyceraldehyde 3-phosphate <=> D-Ribose 5-phosphate + D-Xylulose 5-phosphate. Reaction R01641 (IDJ81_03340, IDJ81_03345, tkt), as in step 3 of module M00007.
(12) D-Ribose 5-phosphate <=> D-Ribulose 5-phosphate. Reaction R01056 (rpiB), as in step 5 of module M00007.
(13) From the product of step 11: D-Xylulose 5-phosphate <=> D-Ribulose 5-phosphate. Reaction R01529 (IDJ81_03595), as in step 4 of module M00007.
(14) D-Ribulose 5-phosphate <=> D-Ribulose 1,5-bisphosphate. Reaction R01523. No gene is listed for this step.

[De novo purine biosynthesis, PRPP + glutamine => IMP (module M00048, partly present)]
(1) 5-Phospho-alpha-D-ribose 1-diphosphate + L-Glutamine <=> 5-Phosphoribosylamine. 5-Phosphoribosylamine + Diphosphate + L-Glutamate <=> L-Glutamine + 5-Phospho-alpha-D-ribose 1-diphosphate + H2O (R01072, EC 2.4.2.14). Catalysed by amidophosphoribosyltransferase: IDJ81_12245.
(2) 5-Phosphoribosylamine <=> 5'-Phosphoribosylglycinamide. Reaction R04144. No gene is listed for this step.
(3) 5'-Phosphoribosylglycinamide <=> 5'-Phosphoribosyl-N-formylglycinamide. 10-Formyltetrahydrofolate + 5'-Phosphoribosylglycinamide <=> Tetrahydrofolate + 5'-Phosphoribosyl-N-formylglycinamide (R04325, EC 2.1.2.2). Catalysed by phosphoribosylglycinamide formyltransferase 1: IDJ81_09700.
(4) 5'-Phosphoribosyl-N-formylglycinamide <=> 2-(Formamido)-N1-(5'-phosphoribosyl)acetamidine. ATP + 5'-Phosphoribosyl-N-formylglycinamide + L-Glutamine + H2O <=> ADP + Orthophosphate + 2-(Formamido)-N1-(5'-phosphoribosyl)acetamidine + L-Glutamate (R04463, EC 6.3.5.3). Catalysed by phosphoribosylformylglycinamidine synthase subunit PurS: purS (IDJ81_07395); phosphoribosylformylglycinamidine synthase subunit PurQ / glutaminase: purQ (IDJ81_07390); phosphoribosylformylglycinamidine synthase subunit PurL: purL (IDJ81_10940).
(5) 2-(Formamido)-N1-(5'-phosphoribosyl)acetamidine <=> Aminoimidazole ribotide. ATP + 2-(Formamido)-N1-(5'-phosphoribosyl)acetamidine <=> ADP + Orthophosphate + Aminoimidazole ribotide (R04208, EC 6.3.3.1). Catalysed by phosphoribosylformylglycinamidine cyclo-ligase: IDJ81_09705.
(6) Aminoimidazole ribotide <=> 5-Carboxyamino-1-(5-phospho-D-ribosyl)imidazole. ATP + Aminoimidazole ribotide + HCO3- <=> ADP + Orthophosphate + 5-Carboxyamino-1-(5-phospho-D-ribosyl)imidazole (R07404, EC 6.3.4.18). Catalysed by 5-(carboxyamino)imidazole ribonucleotide synthase: IDJ81_03815.
(7) 5-Carboxyamino-1-(5-phospho-D-ribosyl)imidazole <=> 1-(5-Phospho-D-ribosyl)-5-amino-4-imidazolecarboxylate (R07405, EC 5.4.99.18). Catalysed by 5-(carboxyamino)imidazole ribonucleotide mutase: purE (IDJ81_03820).
(8) 1-(5-Phospho-D-ribosyl)-5-amino-4-imidazolecarboxylate <=> 1-(5'-Phosphoribosyl)-5-amino-4-(N-succinocarboxamide)-imidazole. ATP + 1-(5-Phospho-D-ribosyl)-5-amino-4-imidazolecarboxylate + L-Aspartate <=> ADP + Orthophosphate + 1-(5'-Phosphoribosyl)-5-amino-4-(N-succinocarboxamide)-imidazole (R04591, EC 6.3.2.6). Catalysed by phosphoribosylaminoimidazole-succinocarboxamide synthase: IDJ81_07405.
(9) 1-(5'-Phosphoribosyl)-5-amino-4-(N-succinocarboxamide)-imidazole <=> 1-(5'-Phosphoribosyl)-5-amino-4-imidazolecarboxamide. 1-(5'-Phosphoribosyl)-5-amino-4-(N-succinocarboxamide)-imidazole <=> Fumarate + 1-(5'-Phosphoribosyl)-5-amino-4-imidazolecarboxamide (R04559, EC 4.3.2.2). Catalysed by adenylosuccinate lyase: IDJ81_10120.
(10) 1-(5'-Phosphoribosyl)-5-amino-4-imidazolecarboxamide <=> 1-(5'-Phosphoribosyl)-5-formamido-4-imidazolecarboxamide. 10-Formyltetrahydrofolate + 1-(5'-Phosphoribosyl)-5-amino-4-imidazolecarboxamide <=> Tetrahydrofolate + 1-(5'-Phosphoribosyl)-5-formamido-4-imidazolecarboxamide (R04560, EC 2.1.2.3). Catalysed by phosphoribosylaminoimidazolecarboxamide formyltransferase / IMP cyclohydrolase: purH (IDJ81_03605).
(11) 1-(5'-Phosphoribosyl)-5-formamido-4-imidazolecarboxamide <=> IMP. IMP + H2O <=> 1-(5'-Phosphoribosyl)-5-formamido-4-imidazolecarboxamide (R01127, EC 3.5.4.10). Catalysed by phosphoribosylaminoimidazolecarboxamide formyltransferase / IMP cyclohydrolase: purH.

[Pentose phosphate pathway (Pentose phosphate cycle) (module M00004, partly present)]
(1) beta-D-Glucose 6-phosphate <=> D-Glucono-1,5-lactone 6-phosphate. Reaction R02736 (zwf), as in step 1 of module M00008. Alternatively: beta-D-Glucose 6-phosphate + NAD+ <=> D-Glucono-1,5-lactone 6-phosphate + NADH + H+ (R10907, EC 1.1.1.363). Catalysed by glucose-6-phosphate 1-dehydrogenase: zwf.
(2) D-Glucono-1,5-lactone 6-phosphate <=> 6-Phospho-D-gluconate. Reaction R02035 (IDJ81_14420), as in step 2 of module M00008.
(3) 6-Phospho-D-gluconate <=> D-Ribulose 5-phosphate. Reaction R01528 or R10221. No gene is listed for this step.
(4) D-Ribulose 5-phosphate <=> D-Xylulose 5-phosphate. Reaction R01529 (IDJ81_03595), as in step 4 of module M00007.
(5) From the product of step 3: D-Ribulose 5-phosphate <=> D-Ribose 5-phosphate. Reaction R01056 (rpiB), as in step 5 of module M00007.
(6) D-Ribose 5-phosphate + D-Xylulose 5-phosphate <=> Sedoheptulose 7-phosphate + D-Glyceraldehyde 3-phosphate. Reaction R01641 (IDJ81_03340, IDJ81_03345, tkt), as in step 3 of module M00007.
(7) Sedoheptulose 7-phosphate + D-Glyceraldehyde 3-phosphate <=> D-Erythrose 4-phosphate + D-Fructose 6-phosphate. Reaction R08575 (fsa), as in step 2 of module M00007.
(8) D-Erythrose 4-phosphate + D-Xylulose 5-phosphate <=> D-Fructose 6-phosphate + D-Glyceraldehyde 3-phosphate. Reaction R01067 (IDJ81_03340, IDJ81_03345, tkt), as in step 1 of module M00007.
(9) D-Fructose 6-phosphate <=> alpha-D-Glucose 6-phosphate. alpha-D-Glucose 6-phosphate <=> D-Fructose 6-phosphate (R13199, EC 5.3.1.9). Catalysed by glucose-6-phosphate isomerase: pgi (IDJ81_12645).
(10) alpha-D-Glucose 6-phosphate <=> beta-D-Glucose 6-phosphate (R02739, EC 5.3.1.9). Catalysed by glucose-6-phosphate isomerase: pgi.

[Glycolysis (Embden-Meyerhof pathway), glucose => pyruvate (module M00001, partly present)]
(1) alpha-D-Glucose <=> alpha-D-Glucose 6-phosphate. ATP + alpha-D-Glucose <=> ADP + alpha-D-Glucose 6-phosphate (R01786, EC 2.7.1.2). Catalysed by glucokinase: glk (IDJ81_14265).
(2) alpha-D-Glucose 6-phosphate <=> D-Fructose 6-phosphate. Reaction R13199 (pgi), as in step 9 of module M00004.
(3) D-Fructose 6-phosphate <=> D-Fructose 1,6-bisphosphate. Reaction R00756 or R05805. No gene is listed for this step.
(4) D-Fructose 1,6-bisphosphate <=> Glycerone phosphate + D-Glyceraldehyde 3-phosphate. Reaction R01068 (IDJ81_10530), as in step 7 of module M00003.
(5) Glycerone phosphate <=> D-Glyceraldehyde 3-phosphate. Reaction R01015 (IDJ81_11160), as in step 6 of module M00003.
(6) D-Glyceraldehyde 3-phosphate <=> 3-Phospho-D-glyceroyl phosphate. Reaction R01061 (gap), as in step 5 of module M00003.
(7) 3-Phospho-D-glyceroyl phosphate <=> 3-Phospho-D-glycerate. Reaction R01512 (IDJ81_10520), as in step 4 of module M00003.
(8) 3-Phospho-D-glycerate <=> 2-Phospho-D-glycerate. Reaction R01518 (gpmA), as in step 3 of module M00003.
(9) 2-Phospho-D-glycerate <=> Phosphoenolpyruvate. Reaction R00658 (eno), as in step 2 of module M00003.
(10) Phosphoenolpyruvate <=> Pyruvate. ATP + Pyruvate <=> ADP + Phosphoenolpyruvate (R00200, EC 2.7.1.40). Catalysed by pyruvate kinase: pyk (IDJ81_06505).

[Ethylmalonyl pathway (module M00373, partly present)]
(1) Acetyl-CoA <=> Acetoacetyl-CoA. Reaction R00238 (IDJ81_00200, IDJ81_01930, IDJ81_04360, IDJ81_04400, IDJ81_04430, IDJ81_11365, IDJ81_14595, IDJ81_14605, IDJ81_01995, IDJ81_14815), as in step 28 of module M00087.
(2) Acetoacetyl-CoA <=> (R)-3-Hydroxybutanoyl-CoA. (R)-3-Hydroxybutanoyl-CoA + NADP+ <=> Acetoacetyl-CoA + NADPH + H+ (R01977, EC 1.1.1.36). Catalysed by acetoacetyl-CoA reductase: phbB (IDJ81_02105).
(3) (R)-3-Hydroxybutanoyl-CoA <=> Crotonoyl-CoA. Reaction R03027. No gene is listed for this step.
(4) Crotonoyl-CoA <=> (2S)-Ethylmalonyl-CoA. Reaction R09291. No gene is listed for this step.
(5) (2S)-Ethylmalonyl-CoA <=> (2R)-Ethylmalonyl-CoA (R09979, EC 5.1.99.1). Catalysed by methylmalonyl-CoA/ethylmalonyl-CoA epimerase: mce.
(6) (2R)-Ethylmalonyl-CoA <=> (2S)-Methylsuccinyl-CoA. Reaction R09292. No gene is listed for this step.
(7) (2S)-Methylsuccinyl-CoA <=> 2-Methylfumaryl-CoA. (2S)-Methylsuccinyl-CoA + Electron-transferring flavoprotein <=> 2-Methylfumaryl-CoA + Reduced electron-transferring flavoprotein (R09293, EC 1.3.8.12). Catalysed by (2S)-methylsuccinyl-CoA dehydrogenase: IDJ81_09110.
(8) 2-Methylfumaryl-CoA <=> L-erythro-3-Methylmalyl-CoA. Reaction R05076. No gene is listed for this step.
(9) L-erythro-3-Methylmalyl-CoA <=> Propanoyl-CoA + Glyoxylate. Reaction R00934 (IDJ81_06845), as in step 15 of module M00376.
(10) Glyoxylate <=> L-Malyl-CoA. Reaction R00473 (IDJ81_06845), as in step 5 of module M00012.
(11) L-Malyl-CoA <=> (S)-Malate. Reaction R10612. No gene is listed for this step.
(12) From the product of step 9: Propanoyl-CoA <=> (S)-Methylmalonyl-CoA. Reaction R01859 (IDJ81_06920, IDJ81_12590, IDJ81_12615), as in step 1 of module M00741.
(13) (S)-Methylmalonyl-CoA <=> (R)-Methylmalonyl-CoA. Reaction R02765 (mce), as in step 2 of module M00741.
(14) (R)-Methylmalonyl-CoA <=> Succinyl-CoA. Reaction R00833 (scpA), as in step 3 of module M00741.

[Heme biosynthesis, plants and bacteria, glutamate => heme (module M00121, partly present)]
(1) L-Glutamate <=> L-Glutamyl-tRNA(Glu). tRNA(Glu) + L-Glutamate + ATP <=> L-Glutamyl-tRNA(Glu) + Diphosphate + AMP (R05578, EC 6.1.1.17). Catalysed by glutamyl-tRNA synthetase: IDJ81_06495, IDJ81_11220.
(2) L-Glutamyl-tRNA(Glu) <=> (S)-4-Amino-5-oxopentanoate. Reaction R04109. No gene is listed for this step.
(3) (S)-4-Amino-5-oxopentanoate <=> 5-Aminolevulinate. Reaction R02272. No gene is listed for this step.
(4) 5-Aminolevulinate <=> Porphobilinogen. 2 5-Aminolevulinate <=> Porphobilinogen + 2 H2O (R00036, EC 4.2.1.24). Catalysed by porphobilinogen synthase: hemB (IDJ81_02565).
(5) Porphobilinogen <=> Hydroxymethylbilane. 4 Porphobilinogen + H2O <=> Hydroxymethylbilane + 4 Ammonia (R00084, EC 2.5.1.61). Catalysed by hydroxymethylbilane synthase: hemC (IDJ81_05615).
(6) Hydroxymethylbilane <=> Uroporphyrinogen III. Hydroxymethylbilane <=> Uroporphyrinogen III + H2O (R03165, EC 4.2.1.75). Catalysed by uroporphyrinogen-III synthase: IDJ81_05620.
(7) Uroporphyrinogen III <=> Coproporphyrinogen III. Uroporphyrinogen III <=> Coproporphyrinogen III + 4 CO2 (R03197, EC 4.1.1.37). Catalysed by uroporphyrinogen decarboxylase: IDJ81_02715.
(8) Coproporphyrinogen III <=> Protoporphyrinogen IX. Coproporphyrinogen III + Oxygen <=> Protoporphyrinogen IX + 2 CO2 + 2 H2O (R03220, EC 1.3.3.3). Catalysed by coproporphyrinogen III oxidase: hemF (IDJ81_12985). Alternatively: Coproporphyrinogen III + 2 S-Adenosyl-L-methionine <=> Protoporphyrinogen IX + 2 CO2 + 2 L-Methionine + 2 5'-Deoxyadenosine (R06895, EC 1.3.98.3). Catalysed by oxygen-independent coproporphyrinogen III oxidase: hemN (IDJ81_00205).
(9) Protoporphyrinogen IX <=> Protoporphyrin. Protoporphyrinogen IX + 3 Acceptor <=> Protoporphyrin + 3 Reduced acceptor (R12605, EC 1.3.99.-). Catalysed by protoporphyrinogen IX oxidase: IDJ81_02710.
(10) Protoporphyrin <=> Heme. Protoporphyrin + Fe2+ <=> Heme + 2 H+ (R00310, EC 4.98.1.1). Catalysed by protoporphyrin/coproporphyrin ferrochelatase: IDJ81_01255.

[Riboflavin biosynthesis, plants and bacteria, GTP => riboflavin/FMN/FAD (module M00125, partly present)]
(1) GTP <=> 2,5-Diamino-6-(5-phospho-D-ribosylamino)pyrimidin-4(3H)-one. GTP + 4 H2O <=> Formate + 2,5-Diamino-6-(5-phospho-D-ribosylamino)pyrimidin-4(3H)-one + 2 Orthophosphate (R00425, EC 3.5.4.25). Catalysed by GTP cyclohydrolase II: ribA (IDJ81_01890); 3,4-dihydroxy 2-butanone 4-phosphate synthase / GTP cyclohydrolase II: IDJ81_06925, ribB (IDJ81_09365).
(2) 2,5-Diamino-6-(5-phospho-D-ribosylamino)pyrimidin-4(3H)-one <=> 5-Amino-6-(5'-phosphoribosylamino)uracil. 2,5-Diamino-6-(5-phospho-D-ribosylamino)pyrimidin-4(3H)-one + H2O <=> 5-Amino-6-(5'-phosphoribosylamino)uracil + Ammonia (R03459, EC 3.5.4.26). Catalysed by diaminohydroxyphosphoribosylaminopyrimidine deaminase / 5-amino-6-(5-phosphoribosylamino)uracil reductase: ribD (IDJ81_00860).
(3) 5-Amino-6-(5'-phosphoribosylamino)uracil <=> 5-Amino-6-(5'-phospho-D-ribitylamino)uracil. 5-Amino-6-(5'-phospho-D-ribitylamino)uracil + NADP+ <=> 5-Amino-6-(5'-phosphoribosylamino)uracil + NADPH + H+ (R03458, EC 1.1.1.193). Catalysed by diaminohydroxyphosphoribosylaminopyrimidine deaminase / 5-amino-6-(5-phosphoribosylamino)uracil reductase: ribD.
(4) 5-Amino-6-(5'-phospho-D-ribitylamino)uracil <=> 5-Amino-6-(1-D-ribitylamino)uracil. Reaction R07280. No gene is listed for this step.
(5) New starting compound: D-Ribulose 5-phosphate <=> L-3,4-Dihydroxybutan-2-one 4-phosphate. D-Ribulose 5-phosphate <=> L-3,4-Dihydroxybutan-2-one 4-phosphate + Formate (R07281, EC 4.1.99.12). Catalysed by 3,4-dihydroxy 2-butanone 4-phosphate synthase / GTP cyclohydrolase II: IDJ81_06925, ribB.
(6) 5-Amino-6-(1-D-ribitylamino)uracil + L-3,4-Dihydroxybutan-2-one 4-phosphate <=> 6,7-Dimethyl-8-(D-ribityl)lumazine. 5-Amino-6-(1-D-ribitylamino)uracil + L-3,4-Dihydroxybutan-2-one 4-phosphate <=> 6,7-Dimethyl-8-(D-ribityl)lumazine + 2 H2O + Orthophosphate (R04457, EC 2.5.1.78). Catalysed by 6,7-dimethyl-8-ribityllumazine synthase: IDJ81_10785.
(7) 6,7-Dimethyl-8-(D-ribityl)lumazine <=> Riboflavin. 2 6,7-Dimethyl-8-(D-ribityl)lumazine <=> Riboflavin + 5-Amino-6-(1-D-ribitylamino)uracil (R00066, EC 2.5.1.9). Catalysed by riboflavin synthase: IDJ81_00865.
(8) Riboflavin <=> FMN. ATP + Riboflavin <=> ADP + FMN (R00549, EC 2.7.1.26). Catalysed by riboflavin kinase / FMN adenylyltransferase: IDJ81_03800.
(9) FMN <=> FAD. ATP + FMN <=> Diphosphate + FAD (R00161, EC 2.7.7.2). Catalysed by riboflavin kinase / FMN adenylyltransferase: IDJ81_03800.

[Histidine biosynthesis, PRPP => histidine (module M00026, partly present)]
(1) 5-Phospho-alpha-D-ribose 1-diphosphate <=> 1-(5-Phospho-D-ribosyl)-ATP. 1-(5-Phospho-D-ribosyl)-ATP + Diphosphate <=> ATP + 5-Phospho-alpha-D-ribose 1-diphosphate (R01071, EC 2.4.2.17). Catalysed by ATP phosphoribosyltransferase: IDJ81_07495; ATP phosphoribosyltransferase regulatory subunit: IDJ81_08855.
(2) 1-(5-Phospho-D-ribosyl)-ATP <=> Phosphoribosyl-AMP. 1-(5-Phospho-D-ribosyl)-ATP + H2O <=> Phosphoribosyl-AMP + Diphosphate (R04035, EC 3.6.1.31). Catalysed by phosphoribosyl-ATP pyrophosphohydrolase: IDJ81_09640.
(3) Phosphoribosyl-AMP <=> 5-(5-Phospho-D-ribosylaminoformimino)-1-(5-phosphoribosyl)-imidazole-4-carboxamide. Phosphoribosyl-AMP + H2O <=> 5-(5-Phospho-D-ribosylaminoformimino)-1-(5-phosphoribosyl)-imidazole-4-carboxamide (R04037, EC 3.5.4.19). Catalysed by phosphoribosyl-AMP cyclohydrolase: hisI (IDJ81_11580).
(4) 5-(5-Phospho-D-ribosylaminoformimino)-1-(5-phosphoribosyl)-imidazole-4-carboxamide <=> N-(5'-Phospho-D-1'-ribulosylformimino)-5-amino-1-(5''-phospho-D-ribosyl)-4-imidazolecarboxamide (R04640, EC 5.3.1.16). Catalysed by phosphoribosylformimino-5-aminoimidazole carboxamide ribotide isomerase: hisA (IDJ81_09625).
(5) N-(5'-Phospho-D-1'-ribulosylformimino)-5-amino-1-(5''-phospho-D-ribosyl)-4-imidazolecarboxamide <=> D-erythro-1-(Imidazol-4-yl)glycerol 3-phosphate. N-(5'-Phospho-D-1'-ribulosylformimino)-5-amino-1-(5''-phospho-D-ribosyl)-4-imidazolecarboxamide + L-Glutamine <=> D-erythro-1-(Imidazol-4-yl)glycerol 3-phosphate + 1-(5'-Phosphoribosyl)-5-amino-4-imidazolecarboxamide + L-Glutamate (R04558, EC 4.3.2.10). Catalysed by imidazole glycerol-phosphate synthase subunit HisF: hisF (IDJ81_09630); imidazole glycerol-phosphate synthase subunit HisH: hisH (IDJ81_09620).
(6) D-erythro-1-(Imidazol-4-yl)glycerol 3-phosphate <=> 3-(Imidazol-4-yl)-2-oxopropyl phosphate. D-erythro-1-(Imidazol-4-yl)glycerol 3-phosphate <=> 3-(Imidazol-4-yl)-2-oxopropyl phosphate + H2O (R03457, EC 4.2.1.19). Catalysed by imidazoleglycerol-phosphate dehydratase: hisB (IDJ81_09615).
(7) 3-(Imidazol-4-yl)-2-oxopropyl phosphate <=> L-Histidinol phosphate. L-Histidinol phosphate + 2-Oxoglutarate <=> 3-(Imidazol-4-yl)-2-oxopropyl phosphate + L-Glutamate (R03243, EC 2.6.1.9). Catalysed by histidinol-phosphate aminotransferase: IDJ81_06480.
(8) L-Histidinol phosphate <=> L-Histidinol. L-Histidinol phosphate + H2O <=> L-Histidinol + Orthophosphate (R03013, EC 3.1.3.15). Catalysed by histidinol-phosphatase: hisN (IDJ81_04015).
(9) L-Histidinol <=> L-Histidinal. Reaction R03012. No gene is listed for this step.
(10) L-Histidinal <=> L-Histidine. Reaction R01163. No gene is listed for this step.

[Methionine biosynthesis, aspartate => homoserine => methionine (module M00017, partly present)]
(1) L-Aspartate <=> 4-Phospho-L-aspartate. Reaction R00480 (IDJ81_06585), as in step 1 of module M00016.
(2) 4-Phospho-L-aspartate <=> L-Aspartate 4-semialdehyde. Reaction R02291 (IDJ81_10275), as in step 2 of module M00016.
(3) L-Aspartate 4-semialdehyde <=> L-Homoserine. Reaction R01773 (IDJ81_03995), as in step 3 of module M00018. Alternatively: Reaction R01775 (IDJ81_03995), as in step 3 of module M00018.
(4) L-Homoserine <=> O-Succinyl-L-homoserine. Succinyl-CoA + L-Homoserine <=> CoA + O-Succinyl-L-homoserine (R01777, EC 2.3.1.46). Catalysed by homoserine O-acetyltransferase/O-succinyltransferase: IDJ81_06485.
(5) O-Succinyl-L-homoserine <=> L-Cystathionine. Reaction R03260. No gene is listed for this step.
(6) From the product of step 3: L-Homoserine <=> O-Phospho-L-homoserine. Reaction R01771 (IDJ81_14735), as in step 4 of module M00018.
(7) O-Phospho-L-homoserine <=> L-Cystathionine. Reaction R13363. No gene is listed for this step.
(8) L-Cystathionine <=> L-Homocysteine. L-Cystathionine + H2O <=> L-Homocysteine + Ammonia + Pyruvate (R01286, EC 4.4.1.13). Catalysed by cysteine-S-conjugate beta-lyase: metC (IDJ81_08775).
(9) L-Homocysteine <=> L-Methionine. 5-Methyltetrahydrofolate + L-Homocysteine <=> Tetrahydrofolate + L-Methionine (R00946, EC 2.1.1.13). Catalysed by 5-methyltetrahydrofolate--homocysteine methyltransferase: IDJ81_07285, metH (IDJ81_07290).

[C5 isoprenoid biosynthesis, non-mevalonate pathway (module M00096, partly present)]
(1) D-Glyceraldehyde 3-phosphate + Pyruvate <=> 1-Deoxy-D-xylulose 5-phosphate. Pyruvate + D-Glyceraldehyde 3-phosphate <=> 1-Deoxy-D-xylulose 5-phosphate + CO2 (R05636, EC 2.2.1.7). Catalysed by 1-deoxy-D-xylulose-5-phosphate synthase: IDJ81_03630.
(2) 1-Deoxy-D-xylulose 5-phosphate <=> 2-C-Methyl-D-erythritol 4-phosphate. 2-C-Methyl-D-erythritol 4-phosphate + NADP+ <=> 1-Deoxy-D-xylulose 5-phosphate + NADPH + H+ (R05688, EC 1.1.1.267). Catalysed by 1-deoxy-D-xylulose-5-phosphate reductoisomerase: IDJ81_08600.
(3) 2-C-Methyl-D-erythritol 4-phosphate <=> 4-(Cytidine 5'-diphospho)-2-C-methyl-D-erythritol. 2-C-Methyl-D-erythritol 4-phosphate + CTP <=> 4-(Cytidine 5'-diphospho)-2-C-methyl-D-erythritol + Diphosphate (R05633, EC 2.7.7.60). Catalysed by 2-C-methyl-D-erythritol 4-phosphate cytidylyltransferase / 2-C-methyl-D-erythritol 2,4-cyclodiphosphate synthase: IDJ81_10690.
